tetrahydromethanopterin biosynthesis in an organism or community that the file does not name
Subsystem of GCA_003697165.2 (dienerlab/2026_strain_course), a genome-scale metabolic model of an organism or community that the file does not name. It holds 4 reactions and 3 genes.

- Chorismate → Pyruvate + 4-Hydroxybenzoate in the cytosol. chorismate pyruvate-lyase (4-hydroxybenzoate-forming) (EC 4.1.3.40), encoded by CP033092_2_4243.
- Dihydroneopterin → Glycolaldehyde + 6-hydroxymethyl dihydropterin in the cytosol. 2-amino-4-hydroxy-6-(D-erythro-1,2,3-trihydroxypropyl)-7,8-dihydropteridine glycolaldehyde-lyase (EC 4.1.2.25), encoded by CP033092_2_642.
- ATP + 6-hydroxymethyl dihydropterin → H+ + AMP + 2-Amino-4-hydroxy-6-hydroxymethyl-7-8-dihydropteridinediphosphate in the cytosol. ATP:2-amino-4-hydroxy-6-hydroxymethyl-7,8-dihydropteridine 6'-pyrophosphotransferase (EC 2.7.6.3), encoded by CP033092_2_3626.
- ATP + 2-amino-6-[1-hydroxyethyl]-7-methyl-7,8-dihydropterin → 2 H+ + AMP + [1-(2-amino-7-methyl-4-oxo-7,8-dihydro-3H-pteridin-6-yl)]ethyl diphosphate in the cytosol. 2-amino-4-hydroxy-6-hydroxymethyldihydropteridine diphosphokinase (EC 2.7.6.3), encoded by CP033092_2_3626.

Genes: CP033092_2_4243, CP033092_2_3626, CP033092_2_642